Cardiolipin Biosynthesis CL(14:1(9Z)/16:0/16:1(9Z)/18:2(9Z,12Z)) (SMP0097226, PW098249)

Organism: Drosophila melanogaster
Category: Metabolite Pathway / Metabolic

Description
Cardiolipin (CL) is an important component of the inner mitochondrial membrane where it constitutes about 20% of the total lipid composition. It is essential for the optimal function of numerous enzymes that are involved in mitochondrial energy metabolism (Wikipedia). Cardiolipin biosynthesis occurs mainly in the mitochondria, but there also exists an alternative synthesis route for CDP-diacylglycerol that takes place in the endoplasmic reticulum. This second route may supplement this pathway. All membrane-localized enzymes are coloured dark green in the image. First, dihydroxyacetone phosphate (or glycerone phosphate) from glycolysis is used by the cytosolic enzyme glycerol-3-phosphate dehydrogenase [NAD(+)] to synthesize sn-glycerol 3-phosphate. Second, the mitochondrial outer membrane enzyme glycerol-3-phosphate acyltransferase esterifies an acyl-group to the sn-1 position of sn-glycerol 3-phosphate to form 1-acyl-sn-glycerol 3-phosphate (lysophosphatidic acid or LPA). Third, the enzyme 1-acyl-sn-glycerol-3-phosphate acyltransferase converts LPA into phosphatidic acid (PA or 1,2-diacyl-sn-glycerol 3-phosphate) by esterifying an acyl-group to the sn-2 position of the glycerol backbone. PA is then transferred to the inner mitochondrial membrane to continue cardiolipin synthesis. Fourth, magnesium-dependent phosphatidate cytidylyltransferase catalyzes the conversion of PA into CDP-diacylglycerol. Fifth, CDP-diacylglycerol--glycerol-3-phosphate 3-phosphatidyltransferase synthesizes phosphatidylglycerophosphate (PGP). Sixth, phosphatidylglycerophosphatase and protein-tyrosine phosphatase dephosphorylates PGP to form phosphatidylglycerol (PG). Last, cardiolipin synthase catalyzes the synthesis of cardiolipin by transferring a phosphatidyl group from a second CDP-diacylglycerol to PG. It requires a divalent metal cation cofactor.

Steps
1. NADH + Dihydroxyacetone phosphate + Hydrogen Ion => NAD + Glycerol 3-phosphate; catalyst: Glycerol-3-phosphate dehydrogenase [NAD(+)], cytoplasmic (Gpdh)
2. Myristoleoyl-CoA + Glycerol 3-phosphate => Coenzyme A + LPA(14:1(9Z)/0:0); catalyst: BcDNA.GH07066 (mino)
3. Palmityl-CoA + LPA(14:1(9Z)/0:0) => Coenzyme A + PA(14:1(9Z)/16:0); catalyst: 1-acyl-sn-glycerol-3-phosphate acyltransferase (Agpat1)
4. Transport: PA(14:1(9Z)/16:0) [Mitochondrial Outer Membrane] => PA(14:1(9Z)/16:0) [Mitochondrial Inner Membrane]
5. Cytidine triphosphate + PA(14:1(9Z)/16:0) => Pyrophosphate + CDP-DG(14:1(9Z)/16:0); catalyst: Phosphatidate cytidylyltransferase (CdsA-RA); EC 2.7.7.41
6. CDP-DG(14:1(9Z)/16:0) + Glycerol 3-phosphate => Cytidine monophosphate + PGP(14:1(9Z)/16:0); catalyst: CDP-diacylglycerol--glycerol-3-phosphate 3-phosphatidyltransferase (PL D); EC 2.7.8.5
7. Water + PGP(14:1(9Z)/16:0) => PG(14:1(9Z)/16:0) + Phosphate; catalyst: Phosphatidylglycerophosphatase and protein-tyrosine phosphatase 1 (PTPMT1)
8. PG(14:1(9Z)/16:0) + CDP-DG(16:1(9Z)/18:2(9Z,12Z)) => Cytidine monophosphate + CL(14:1(9Z)/16:0/16:1(9Z)/18:2(9Z,12Z)); catalyst: Probable cardiolipin synthase (CMP-forming) (CLS)

Linked pathways
Glycolysis via Dihydroxyacetone phosphate

Proteins
Phosphatidate cytidylyltransferase (CdsA-RA, B6IDT4); BcDNA.GH07066 (mino, Q9Y137); 1-acyl-sn-glycerol-3-phosphate acyltransferase (Agpat1, Q9VYJ4); Glycerol-3-phosphate dehydrogenase [NAD(+)], cytoplasmic (Gpdh, Q9VML0); CDP-diacylglycerol--glycerol-3-phosphate 3-phosphatidyltransferase (PL D, Q9VE36); Phosphatidylglycerophosphatase and protein-tyrosine phosphatase 1 (PTPMT1, Q9VCI6); Probable cardiolipin synthase (CMP-forming) (CLS, Q9VBN4)

Metabolites
CDP-DG(14:1(9Z)/16:0); CDP-DG(16:1(9Z)/18:2(9Z,12Z)); CL(14:1(9Z)/16:0/16:1(9Z)/18:2(9Z,12Z)); Coenzyme A; Cytidine monophosphate; Cytidine triphosphate; Dihydroxyacetone phosphate; Glycerol 3-phosphate; Hydrogen Ion; LPA(14:1(9Z)/0:0); Myristoleoyl-CoA; NAD; NADH; PA(14:1(9Z)/16:0); PG(14:1(9Z)/16:0); PGP(14:1(9Z)/16:0); Palmityl-CoA; Phosphate; Pyrophosphate; Water

References
PMID 21676256, PMID 22409430, PMID 21985965, PMID 10731132, PMID 12537568, PMID 12537572